Carbon metabolism - Lactococcus taiwanensis
KEGG pathway lti01200
Organism: Lactococcus taiwanensis (Prokaryotes > Bacteria > Bacilli > Lactococcus)
The steps and any description are KEGG's general ones. This genome's genes are matched to them by orthology.
Class: Pathway map

Carbon metabolism is the most basic aspect of life. This map presents an overall view of central carbon metabolism, where the number of carbons is shown for each compound denoted by a circle, excluding a cofactor (CoA, CoM, THF, or THMPT) that is replaced by an asterisk. The map contains carbon utilization pathways of glycolysis (map00010), pentose phosphate pathway (map00030), and citrate cycle (map00020), and six known carbon fixation pathways (map00710 and map00720) as well as some pathways of methane metabolism (map00680). The six carbon fixation pathways are: (1) reductive pentose phosphate cycle (Calvin cycle) in plants and cyanobacteria that perform oxygenic photosynthesis, (2) reductive citrate cycle in photosynthetic green sulfur bacteria and some chemolithoautotrophs, (3) 3-hydroxypropionate bi-cycle in photosynthetic green nonsulfur bacteria, two variants of 4-hydroxybutyrate pathways in Crenarchaeota called (4) hydroxypropionate-hydroxybutyrate cycle and (5) dicarboxylate-hydroxybutyrate cycle, and (6) reductive acetyl-CoA pathway in methanogenic bacteria.

## Glycolysis (Embden-Meyerhof pathway), glucose => pyruvate (module M00001, complete in this genome)
(1) alpha-D-Glucose => alpha-D-Glucose 6-phosphate. ATP + alpha-D-Glucose <=> ADP + alpha-D-Glucose 6-phosphate (R01786, EC 2.7.1.2). Catalysed by glucokinase: JW886_09480.
(2) alpha-D-Glucose 6-phosphate <=> D-Fructose 6-phosphate (R13199, EC 5.3.1.9). Catalysed by glucose-6-phosphate isomerase: JW886_00525.
(3) D-Fructose 6-phosphate => D-Fructose 1,6-bisphosphate. ATP + D-Fructose 6-phosphate <=> ADP + D-Fructose 1,6-bisphosphate (R00756, EC 2.7.1.11). Catalysed by 6-phosphofructokinase 1: pfkA (JW886_06305).
(4) D-Fructose 1,6-bisphosphate <=> Glycerone phosphate + D-Glyceraldehyde 3-phosphate (R01068, EC 4.1.2.13). Catalysed by fructose-bisphosphate aldolase, class II: JW886_08990.
(5) Glycerone phosphate <=> D-Glyceraldehyde 3-phosphate. D-Glyceraldehyde 3-phosphate <=> Glycerone phosphate (R01015, EC 5.3.1.1). Catalysed by triosephosphate isomerase (TIM): JW886_05560.
(6) D-Glyceraldehyde 3-phosphate <=> 3-Phospho-D-glyceroyl phosphate. D-Glyceraldehyde 3-phosphate + Orthophosphate + NAD+ <=> 3-Phospho-D-glyceroyl phosphate + NADH + H+ (R01061, EC 1.2.1.12). Catalysed by glyceraldehyde 3-phosphate dehydrogenase (phosphorylating): gap (JW886_00885), gap (JW886_03350).
(7) 3-Phospho-D-glyceroyl phosphate <=> 3-Phospho-D-glycerate. ATP + 3-Phospho-D-glycerate <=> ADP + 3-Phospho-D-glyceroyl phosphate (R01512, EC 2.7.2.3). Catalysed by phosphoglycerate kinase: JW886_02145.
(8) 3-Phospho-D-glycerate <=> 2-Phospho-D-glycerate. 2-Phospho-D-glycerate <=> 3-Phospho-D-glycerate (R01518, EC 5.4.2.11). Catalysed by 2,3-bisphosphoglycerate-dependent phosphoglycerate mutase: JW886_02625, JW886_08080.
(9) 2-Phospho-D-glycerate <=> Phosphoenolpyruvate. 2-Phospho-D-glycerate <=> Phosphoenolpyruvate + H2O (R00658, EC 4.2.1.11). Catalysed by enolase 1/2/3: eno (JW886_03735).
(10) Phosphoenolpyruvate => Pyruvate. ATP + Pyruvate <=> ADP + Phosphoenolpyruvate (R00200, EC 2.7.1.40). Catalysed by pyruvate kinase: pyk (JW886_06300).

## Pentose phosphate pathway, oxidative phase, glucose-6P => ribulose-5P (module M00006, complete in this genome)
(1) beta-D-Glucose 6-phosphate => D-Glucono-1,5-lactone 6-phosphate. beta-D-Glucose 6-phosphate + NADP+ <=> D-Glucono-1,5-lactone 6-phosphate + NADPH + H+ (R02736, EC 1.1.1.363, 1.1.1.49). Catalysed by glucose-6-phosphate 1-dehydrogenase: JW886_00775. Alternatively: beta-D-Glucose 6-phosphate + NAD+ <=> D-Glucono-1,5-lactone 6-phosphate + NADH + H+ (R10907, EC 1.1.1.363). Catalysed by glucose-6-phosphate 1-dehydrogenase: JW886_00775.
(2) D-Glucono-1,5-lactone 6-phosphate => 6-Phospho-D-gluconate. D-Glucono-1,5-lactone 6-phosphate + H2O <=> 6-Phospho-D-gluconate (R02035, EC 3.1.1.31). Catalysed by 6-phosphogluconolactonase: JW886_00485.
(3) 6-Phospho-D-gluconate => D-Ribulose 5-phosphate. 6-Phospho-D-gluconate + NADP+ <=> D-Ribulose 5-phosphate + CO2 + NADPH + H+ (R01528, EC 1.1.1.44). Catalysed by 6-phosphogluconate dehydrogenase: gnd (JW886_00615), gndA (JW886_03600). Alternatively: 6-Phospho-D-gluconate + NAD+ <=> D-Ribulose 5-phosphate + CO2 + NADH + H+ (R10221, EC 1.1.1.343). Catalysed by 6-phosphogluconate dehydrogenase: gnd, gndA.

## Serine biosynthesis, glycerate-3P => serine (module M00020, complete in this genome)
(1) 3-Phospho-D-glycerate => 3-Phosphonooxypyruvate. 3-Phospho-D-glycerate + NAD+ <=> 3-Phosphonooxypyruvate + NADH + H+ (R01513, EC 1.1.1.95). Catalysed by D-3-phosphoglycerate dehydrogenase / 2-oxoglutarate reductase: JW886_03530.
(2) 3-Phosphonooxypyruvate => O-Phospho-L-serine. O-Phospho-L-serine + 2-Oxoglutarate <=> 3-Phosphonooxypyruvate + L-Glutamate (R04173, EC 2.6.1.52). Catalysed by phosphoserine aminotransferase: serC (JW886_03525).
(3) O-Phospho-L-serine => L-Serine. O-Phospho-L-serine + H2O <=> L-Serine + Orthophosphate (R00582, EC 3.1.3.3). Catalysed by phosphoserine phosphatase: serB (JW886_03535).

## Pyruvate oxidation, pyruvate => acetyl-CoA (module M00307, complete in this genome)
(1) Pyruvate + Thiamin diphosphate => 2-(alpha-Hydroxyethyl)thiamine diphosphate. Pyruvate + Thiamin diphosphate <=> 2-(alpha-Hydroxyethyl)thiamine diphosphate + CO2 (R00014, EC 1.2.4.1). Catalysed by pyruvate dehydrogenase E1 component subunit alpha: JW886_01250; pyruvate dehydrogenase E1 component subunit beta: JW886_01245.
(2) 2-(alpha-Hydroxyethyl)thiamine diphosphate + Enzyme N6-(lipoyl)lysine <=> [Dihydrolipoyllysine-residue acetyltransferase] S-acetyldihydrolipoyllysine + Thiamin diphosphate (R03270, EC 1.2.4.1). Catalysed by pyruvate dehydrogenase E1 component subunit alpha: JW886_01250; pyruvate dehydrogenase E1 component subunit beta: JW886_01245.
(3) [Dihydrolipoyllysine-residue acetyltransferase] S-acetyldihydrolipoyllysine => Acetyl-CoA + Enzyme N6-(dihydrolipoyl)lysine. Acetyl-CoA + Enzyme N6-(dihydrolipoyl)lysine <=> CoA + [Dihydrolipoyllysine-residue acetyltransferase] S-acetyldihydrolipoyllysine (R02569, EC 2.3.1.12). Catalysed by pyruvate dehydrogenase E2 component (dihydrolipoyllysine-residue acetyltransferase): JW886_01240.
  Alternative to steps 1-3: Pyruvate => Acetyl-CoA. Pyruvate + CoA + NAD+ <=> Acetyl-CoA + CO2 + NADH + H+ (R00209, EC 1.2.1.104). Catalysed by pyruvate dehydrogenase E1 component subunit alpha: JW886_01250; pyruvate dehydrogenase E1 component subunit beta: JW886_01245; dihydrolipoyl dehydrogenase: lpdA (JW886_01235); pyruvate dehydrogenase E2 component (dihydrolipoyllysine-residue acetyltransferase): JW886_01240. Alternatively: 2 Reduced ferredoxin + Acetyl-CoA + CO2 + 2 H+ <=> 2 Oxidized ferredoxin + Pyruvate + CoA (R01196, EC 1.2.7.1). Catalysed by pyruvate-ferredoxin/flavodoxin oxidoreductase: nifJ (JW886_03020). Alternatively: Pyruvate + CoA + Oxidized flavodoxin <=> Acetyl-CoA + CO2 + Reduced flavodoxin (R10866, EC 1.2.8.1). Catalysed by pyruvate-ferredoxin/flavodoxin oxidoreductase: nifJ.
(4) Enzyme N6-(dihydrolipoyl)lysine => Enzyme N6-(lipoyl)lysine. Enzyme N6-(dihydrolipoyl)lysine + NAD+ <=> Enzyme N6-(lipoyl)lysine + NADH + H+ (R07618, EC 1.8.1.4). Catalysed by dihydrolipoyl dehydrogenase: lpdA.

## Cysteine biosynthesis, serine => cysteine (module M00021, complete in this genome)
(1) L-Serine => O-Acetyl-L-serine. L-Serine + Acetyl-CoA <=> O-Acetyl-L-serine + CoA (R00586, EC 2.3.1.30). Catalysed by serine O-acetyltransferase: cysE (JW886_08720).
(2) O-Acetyl-L-serine + Hydrogen sulfide => L-Cysteine. O-Acetyl-L-serine + Hydrogen sulfide <=> L-Cysteine + Acetate (R00897, EC 2.5.1.47). Catalysed by cysteine synthase: cysK (JW886_03180), cysK (JW886_04345).

## Phosphate acetyltransferase-acetate kinase pathway, acetyl-CoA => acetate (module M00579, complete in this genome)
(1) Acetyl-CoA <=> Acetyl phosphate. Acetyl-CoA + Orthophosphate <=> CoA + Acetyl phosphate (R00230, EC 2.3.1.8). Catalysed by phosphate acetyltransferase: pta (JW886_07840).
(2) Acetyl phosphate <=> Acetate. ATP + Acetate <=> ADP + Acetyl phosphate (R00315, EC 2.7.2.1). Catalysed by acetate kinase: JW886_09440, JW886_09445.

## Pentose phosphate pathway (Pentose phosphate cycle) (module M00004, partly present)
(1) beta-D-Glucose 6-phosphate => D-Glucono-1,5-lactone 6-phosphate. Reaction R02736 (JW886_00775), as in step 1 of module M00006. Alternatively: Reaction R10907 (JW886_00775), as in step 1 of module M00006.
(2) D-Glucono-1,5-lactone 6-phosphate => 6-Phospho-D-gluconate. Reaction R02035 (JW886_00485), as in step 2 of module M00006.
(3) 6-Phospho-D-gluconate => D-Ribulose 5-phosphate. Reaction R01528 (gnd, gndA), as in step 3 of module M00006. Alternatively: Reaction R10221 (gnd, gndA), as in step 3 of module M00006.
(4) D-Ribulose 5-phosphate <=> D-Xylulose 5-phosphate (R01529, EC 5.1.3.1). Catalysed by ribulose-phosphate 3-epimerase: JW886_09130.
(5) From the product of step 3: D-Ribulose 5-phosphate <=> D-Ribose 5-phosphate. D-Ribose 5-phosphate <=> D-Ribulose 5-phosphate (R01056, EC 5.3.1.6). Catalysed by ribose 5-phosphate isomerase A: rpiA (JW886_00830).
(6) D-Ribose 5-phosphate + D-Xylulose 5-phosphate <=> Sedoheptulose 7-phosphate + D-Glyceraldehyde 3-phosphate. Sedoheptulose 7-phosphate + D-Glyceraldehyde 3-phosphate <=> D-Ribose 5-phosphate + D-Xylulose 5-phosphate (R01641, EC 2.2.1.1). Catalysed by transketolase: tkt (JW886_07420).
(7) Sedoheptulose 7-phosphate + D-Glyceraldehyde 3-phosphate <=> D-Erythrose 4-phosphate + D-Fructose 6-phosphate. Reaction R08575. No gene is listed for this step.
(8) D-Erythrose 4-phosphate + D-Xylulose 5-phosphate <=> D-Fructose 6-phosphate + D-Glyceraldehyde 3-phosphate. D-Fructose 6-phosphate + D-Glyceraldehyde 3-phosphate <=> D-Erythrose 4-phosphate + D-Xylulose 5-phosphate (R01067, EC 2.2.1.1). Catalysed by transketolase: tkt.
(9) D-Fructose 6-phosphate <=> alpha-D-Glucose 6-phosphate. Reaction R13199 (JW886_00525), as in step 2 of module M00001.
(10) alpha-D-Glucose 6-phosphate <=> beta-D-Glucose 6-phosphate (R02739, EC 5.3.1.9). Catalysed by glucose-6-phosphate isomerase: JW886_00525.

## Further reactions
  Acetyl-CoA => Malonyl-CoA. ATP + Acetyl-CoA + HCO3- <=> ADP + Orthophosphate + Malonyl-CoA (R00742, EC 6.4.1.2). Catalysed by acetyl-CoA carboxylase, biotin carboxylase subunit: accC (JW886_04325); acetyl-CoA carboxylase carboxyl transferase subunit alpha: accA (JW886_04335); acetyl-CoA carboxylase carboxyl transferase subunit beta: JW886_04330; acetyl-CoA carboxylase biotin carboxyl carrier protein: JW886_04315.
  Acetoacetyl-CoA <=> Acetyl-CoA. 2 Acetyl-CoA <=> CoA + Acetoacetyl-CoA (R00238, EC 2.3.1.9). Catalysed by acetyl-CoA C-acetyltransferase: JW886_07120.
  D-Erythrose 4-phosphate + Glycerone phosphate => Sedoheptulose 1,7-bisphosphate. Sedoheptulose 1,7-bisphosphate <=> Glycerone phosphate + D-Erythrose 4-phosphate (R01829, EC 4.1.2.13). Catalysed by fructose-bisphosphate aldolase, class II: JW886_08990.
  Pyruvate => Oxaloacetate. ATP + Pyruvate + HCO3- <=> ADP + Orthophosphate + Oxaloacetate (R00344, EC 6.4.1.1). Catalysed by pyruvate carboxylase: JW886_03790.
  Glycine => L-Serine. 5,10-Methylenetetrahydrofolate + Glycine + H2O <=> Tetrahydrofolate + L-Serine (R00945, EC 2.1.2.1). Catalysed by glycine hydroxymethyltransferase: JW886_03515.
  Glycine => Ammonia. Glycine + Tetrahydrofolate + NAD+ <=> 5,10-Methylenetetrahydrofolate + Ammonia + CO2 + NADH + H+ (R01221, EC 1.4.1.27). Catalysed by dihydrolipoyl dehydrogenase: lpdA.
  Formate + Tetrahydrofolate => 10-Formyltetrahydrofolate. Tetrahydrofolate + Formate + ATP <=> ADP + Orthophosphate + 10-Formyltetrahydrofolate (R00943, EC 6.3.4.3). Catalysed by formate--tetrahydrofolate ligase: JW886_04915.
  10-Formyltetrahydrofolate => 5,10-Methenyltetrahydrofolate. 5,10-Methenyltetrahydrofolate + H2O <=> 10-Formyltetrahydrofolate + H+ (R01655, EC 3.5.4.9). Catalysed by methylenetetrahydrofolate dehydrogenase (NADP+) / methenyltetrahydrofolate cyclohydrolase: JW886_04600.
  5,10-Methenyltetrahydrofolate => 5,10-Methylenetetrahydrofolate. 5,10-Methylenetetrahydrofolate + NADP+ <=> 5,10-Methenyltetrahydrofolate + NADPH (R01220, EC 1.5.1.5). Catalysed by methylenetetrahydrofolate dehydrogenase (NADP+) / methenyltetrahydrofolate cyclohydrolase: JW886_04600.
  Dihydrolipoylprotein => Lipoylprotein. Dihydrolipoylprotein + NAD+ <=> Lipoylprotein + NADH + H+ (R03815, EC 1.8.1.4). Catalysed by dihydrolipoyl dehydrogenase: lpdA.
  D-Ribose 5-phosphate <=> 5-Phospho-alpha-D-ribose 1-diphosphate. ATP + D-Ribose 5-phosphate <=> AMP + 5-Phospho-alpha-D-ribose 1-diphosphate (R01049, EC 2.7.6.1). Catalysed by ribose-phosphate pyrophosphokinase: JW886_04440, JW886_08740.
  2-Oxoglutarate => Succinyl-CoA. 2-Oxoglutarate + CoA + NAD+ <=> Succinyl-CoA + CO2 + NADH + H+ (R08549, EC 1.2.1.105). Catalysed by dihydrolipoyl dehydrogenase: lpdA.
  alpha-D-Glucose 6-phosphate <=> beta-D-Fructose 6-phosphate (R02740, EC 5.3.1.9). Catalysed by glucose-6-phosphate isomerase: JW886_00525.
  L-Serine => Ammonia + Pyruvate. L-Serine <=> Pyruvate + Ammonia (R00220, EC 4.3.1.17). Catalysed by L-serine dehydratase: sdaAB (JW886_04480), sdaAA (JW886_04485).
  Ammonia => Carbamoyl phosphate. ATP + Ammonia + HCO3- <=> ADP + Carbamoyl phosphate + H2O (R00150, EC 2.7.2.2). Catalysed by carbamate kinase: arcC (JW886_09520), arcC (JW886_09525).
  D-Gluconic acid => 6-Phospho-D-gluconate. ATP + D-Gluconic acid <=> ADP + 6-Phospho-D-gluconate (R01737, EC 2.7.1.12). Catalysed by gluconokinase: gntK (JW886_00610).

## Modules complete in this genome
  Serine biosynthesis, glycerate-3P => serine (M00020)
  Cysteine biosynthesis, serine => cysteine (M00021)
  Glycolysis, core module involving three-carbon compounds (M00002)
  PRPP biosynthesis, ribose-5P => PRPP (M00005)
  Pentose phosphate pathway, oxidative phase, glucose-6P => ribulose-5P (M00006)
  Glycolysis (Embden-Meyerhof pathway), glucose => pyruvate (M00001)
  Phosphate acetyltransferase-acetate kinase pathway, acetyl-CoA => acetate (M00579)
  Pyruvate oxidation, pyruvate => acetyl-CoA (M00307)
